One subsystem of KBase model GCF_000023905.1, a genome-scale metabolic model of Leptotrichia buccalis C-1013-b: 18 reactions and 12 genes.
The model file names no subsystems; reactions are grouped by the subsystem or pathway that their identifiers have in BiGG, VMH, KEGG or MetaCyc, so a group may be only a fragment of its pathway.

1. phosphoenolpyruvate:D-arabinose-5-phosphate C-(1-carboxyvinyl)transferase (phosphate-hydrolysing, 2-carboxy-2-oxoethyl-forming), EC 2.5.1.55, 4.1.2.16
   H2O + Phosphoenolpyruvate + D-Arabinose5-phosphate → Phosphate + 3-Deoxy-D-manno-octulosonate8-phosphate  (cytosol)
   Genes: LEBU_RS02630

2. 3-Deoxy-D-manno-octulosonate-8-phosphate 8-phosphohydrolase, EC 3.1.3.45
   H2O + 3-Deoxy-D-manno-octulosonate8-phosphate → Phosphate + KDO  (cytosol)
   Genes: LEBU_RS00660

3. CTP:3-deoxy-D-manno-octulosonate cytidylyltransferase, EC 2.7.7.38
   CTP + KDO → PPi + H+ + CMP-KDO  (cytosol)
   Genes: LEBU_RS10170

4. CMP-3-deoxy-D-manno-oct-2-ulosonate:(KDO)-lipid IVA 3-deoxy-D-manno-oct-2-ulosonate transferase, EC 2.4.99.13
   CMP-KDO + KDO-lipid IV(A) ⇌ CMP + H+ + kdo2-lipid iva  (cytosol)
   Genes: LEBU_RS03510

5. Endotoxin Synthesis (lauroyl transferase), EC 2.3.1.-, 2.3.1.241
   kdo2-lipid iva + Dodecanoyl-ACP → Lauroyl-KDO2-lipid IV(A) + ACP  (cytosol)
   Genes: LEBU_RS03475 and LEBU_RS01460

6. Endotoxin Synthesis (myristoyl transferase), EC 2.3.1.-
   Lauroyl-KDO2-lipid IV(A) + Myristoyl-ACP → kdo2-lipid a + ACP  (cytosol)

7. CMP-3-deoxy-D-manno-oct-2-ulosonate:lipid IVA 3-deoxy-D-manno-oct-2-ulosonate transferase, EC 2.4.99.12
   CMP-KDO + Lipid IV(A) ⇌ CMP + H+ + KDO-lipid IV(A)  (cytosol)
   Genes: LEBU_RS03510

8. (R)-3-Hydroxytetradecanoly-[acyl-carrier-protein]:UDP-N-acetyl-glucosamine 3-O-(3-hydroxytetradecanoyl)transferase, EC 2.3.1.129
   UDP-N-acetylglucosamine + H+ + HMA → UDP-3-O-(beta-hydroxymyristoyl)-N-acetylglucosamine + ACP  (cytosol)
   Genes: LEBU_RS06300

9. UDP-3-O-[(3R)-3-hydroxymyristoyl]-N-acetylglucosamine amidohydrolase, EC 3.5.1.108
   H2O + UDP-3-O-(beta-hydroxymyristoyl)-N-acetylglucosamine ⇌ Acetate + UDP-3-O-(beta-hydroxymyristoyl)-D-glucosamine  (cytosol)
   Genes: LEBU_RS06310

10. (3R)-3-hydroxymyristoyl-[acyl-carrier protein]:UDP-3-O-[(3R)-3-hydroxymyristoyl]-alpha-D-glucosamine N-acetyltransferase, EC 2.3.1.191
   UDP-3-O-(beta-hydroxymyristoyl)-D-glucosamine + HMA → UDP-2,3-bis(3-hydroxytetradecanoyl)glucosamine + ACP  (cytosol)
   Genes: LEBU_RS08760

11. UDP-2,3-bis(3-hydroxytetradecanoyl)glucosamine:2,3-bis-(3-hydroxytetradecanoyl)-alpha-D-glucosaminyl-1-phosphate 2,3-bis(3-hydroxytetradecanoyl)-glucosaminyltransferase, EC 2.4.1.182
   UDP-2,3-bis(3-hydroxytetradecanoyl)glucosamine + Lipid X ⇌ UDP + Lipid A disaccharide  (cytosol)
   Genes: LEBU_RS06290

12. ATP:2,3,2',3'-tetrakis(3-hydroxytetradecanoyl)-D-glucosaminyl-beta-D-1,6-glucosaminyl-alpha-phosphate 4-O'-phosphotransferase, EC 2.7.1.130
   ATP + Lipid A disaccharide ⇌ ADP + H+ + Lipid IV(A)  (cytosol)
   Genes: LEBU_RS10975

13. UDP-2,3-bis[(3R)-3-hydroxymyristoyl]-alpha-D-glucosamine 2,3-bis[(3R)-3-hydroxymyristoyl]-beta-D-glucosaminyl 1-phosphate phosphohydrolase, EC 3.6.1.54
   H2O + UDP-2,3-bis(3-hydroxytetradecanoyl)glucosamine → 2 H+ + UMP + Lipid X  (cytosol)

14. D-glycero-beta-D-manno-heptose-7-phosphate aldose-ketose-isomerase, EC 5.3.1.28
   Sedoheptulose7-phosphate → D-Glycero-D-manno-heptose7-phosphate  (cytosol)

15. ATP:D-glycero-beta-D-manno-heptose 7-phosphate 1-phosphotransferase, EC 2.7.1.167
   ATP + D-Glycero-D-manno-heptose7-phosphate → ADP + H+ + D-Glycero-D-manno-heptose1-7-bisphosphate  (cytosol)

16. D-glycero-beta-D-manno-heptose 1,7-bisphosphate 7-phosphohydrolase, EC 3.1.3.82
   H2O + D-Glycero-D-manno-heptose1-7-bisphosphate → Phosphate + D-Glycero-D-manno-heptose1-phosphate  (cytosol)
   Genes: LEBU_RS11415

17. ATP:D-glycero-beta-D-manno-heptose 1-phosphate adenylyltransferase, EC 2.7.7.70
   ATP + D-Glycero-D-manno-heptose1-phosphate → PPi + ADP-D-glycero-D-manno-heptose  (cytosol)

18. ADP-D-glycero-D-manno-heptose 6-epimerase, EC 5.1.3.20
   ADP-D-glycero-D-manno-heptose → ADP-L-glycero-D-manno-heptose  (cytosol)

Genes: LEBU_RS10975, LEBU_RS02630, LEBU_RS00660, LEBU_RS11415, LEBU_RS06290, LEBU_RS08760, LEBU_RS06310, LEBU_RS10170, LEBU_RS03475, LEBU_RS01460, LEBU_RS03510, LEBU_RS06300

Subsystem: Lipopolysaccharide biosynthesis